mko_drift_model_from_modelseed (xinlia/BuildGEM): Streptomycin biosynthesis
Organism: Methylomonas koyamae
6 reactions and 9 genes.
The model file names no subsystems; reactions are grouped by the subsystem or pathway that their identifiers have in BiGG, VMH, KEGG or MetaCyc, so a group may be only a fragment of its pathway.

1. dTTP:alpha-D-glucose-1-phosphate thymidylyltransferase (rxn01675_c0), EC 2.7.7.24
   Glucose-1-phosphate + TTP -> PPi + dTDPglucose  (cytosol)
   Genes: WP_064022348.1 or WP_054759806.1

2. dTDPglucose 4,6-hydro-lyase (rxn01997_c0), EC 4.2.1.46
   dTDPglucose -> H2O + dTDP-4-oxo-6-deoxy-D-glucose  (cytosol)
   Genes: WP_054758292.1

3. dTDP-4-dehydro-6-deoxy-D-glucose 3,5-epimerase (rxn02000_c0), EC 5.1.3.13
   dTDP-4-oxo-6-deoxy-D-glucose <-> dTDP-4-oxo-L-rhamnose  (cytosol)
   Genes: WP_054758351.1 or WP_054758295.1

4. dTDP-6-deoxy-L-mannose:NADP+ 4-oxidoreductase (rxn02003_c0), EC 1.1.1.133
   NADP + dTDP-rhamnose <-> NADPH + H+ + dTDP-4-oxo-L-rhamnose  (cytosol)
   Genes: WP_054758293.1

5. 1D-myo-Inositol 3-phosphate phosphohydrolase (rxn00883_c0), EC 3.1.3.25
   H2O + Inositol 3-phosphate -> Phosphate + L-Inositol  (cytosol)
   Genes: WP_054758522.1 or WP_054758186.1

6. ATP:D-glucose 6-phosphotransferase (rxn00216_c0), EC 2.7.1.1, 2.7.1.2
   ATP + D-Glucose -> ADP + H+ + D-glucose-6-phosphate  (cytosol)
   Genes: WP_054761083.1